Valine, leucine, and isoleucine metabolism in an organism or community that the file does not name
Subsystem of SRR9222316.asm1 (Gibbons-Lab/2021_microbiome_course_data), a genome-scale metabolic model of an organism or community that the file does not name. It holds 20 reactions and 16 genes.
The model file names no subsystems; reactions are grouped by the subsystem or pathway that their identifiers have in BiGG, VMH, KEGG or MetaCyc, so a group may be only a fragment of its pathway.

reaction | equation | compartment | EC | gene rule | PMID
3-hydroxyisobutyryl-CoA hydrolase | (S)-3-Hydroxyisobutyryl-CoA + H2O → 3-Hydroxy-2-methylpropanoate + CoA + H+ | cytosol | 3.1.2.4 | - | -
Acetolactate synthase | H+ + 2 Pyruvate → (S)-2-Acetolactate + CO2 | cytosol | 2.2.1.6 | k141_27_2 or k141_27_3 or k141_57_15 or k141_76_124 or (k141_27_2 and k141_27_3) or (k141_27_2 and k141_76_124) | -
Ketol-acid reductoisomerase (2,3-dihydroxy-3-methylbutanoate) | (R)-2,3-Dihydroxy-3-methylbutanoate + NADP+ ⇌ (S)-2-Acetolactate + H+ + NADPH | cytosol | 1.1.1.383, 1.1.1.86 | k141_27_1 | -
Acyl CoA dehydrogenase  isobutyryl CoA | 2 Isobutyryl-CoA + O2 → 2 2-Methylprop-2-enoyl-CoA + 2 H2O | cytosol | 1.3.99.2 | - | -
Dihydroxy-acid dehydratase (2,3-dihydroxy-3-methylbutanoate) | (R)-2,3-Dihydroxy-3-methylbutanoate → 3-Methyl-2-oxobutanoate + H2O | cytosol | 4.2.1.9 | k141_25_10 or k141_27_4 | -
2-isopropylmalate synthase | 3-Methyl-2-oxobutanoate + Acetyl-CoA + H2O → 3-Carboxy-3-hydroxy-4-methylpentanoate + CoA + H+ | cytosol | 2.3.3.13 | k141_32_29 | -
2-isopropylmalate hydratase | 2-Isopropylmaleate + H2O ⇌ 3-Carboxy-3-hydroxy-4-methylpentanoate | cytosol | 4.2.1.33 | k141_32_25 or k141_32_26 or (k141_32_25 and k141_32_26) | -
Valine transaminase | 2-Oxoglutarate + L-Valine ⇌ 3-Methyl-2-oxobutanoate + L-Glutamate | cytosol | 2.6.1.42, 2.6.1.6 | k141_18_35 | -
Isoleucine transaminase | 2-Oxoglutarate + L-Isoleucine ⇌ (S)-3-Methyl-2-oxopentanoate + L-Glutamate | cytosol | 2.6.1.42 | k141_18_35 | -
Leucine transaminase | 2-Oxoglutarate + L-Leucine ⇌ 4-Methyl-2-oxopentanoate + L-Glutamate | cytosol | 2.6.1.42, 2.6.1.6, 2.6.1.67 | k141_18_35 | -
IBHH | 2 methylbutyraldehyde + NADH ⇌ H+ + Isobutanol + NAD+ | cytosol | - | k141_49_3 | -
3-isopropylmalate dehydrogenase | 3-Carboxy-2-hydroxy-4-methylpentanoate + NAD+ → 3-Carboxy-4-methyl-2-oxopentanoate + H+ + NADH | cytosol | 1.1.1.85 | k141_32_28 or k141_44_77 | -
2-Oxo-4-methyl-3-carboxypentanoate decarboxylation | 3-Carboxy-4-methyl-2-oxopentanoate + H+ → 4-Methyl-2-oxopentanoate + CO2 | cytosol | 1.1.1.85 | k141_18_35 or k141_32_28 or k141_44_77 (can also be spontaneous) | -
3-isopropylmalate dehydratase | 3-Carboxy-2-hydroxy-4-methylpentanoate ⇌ 2-Isopropylmaleate + H2O | cytosol | 4.2.1.33 | k141_32_25 or k141_32_26 or (k141_32_25 and k141_32_26) | -
Methylmalonate semialdehyde dehydrogenase | 2-Methyl-3-oxopropanoate + CoA + NAD+ → CO2 + NADH + Propanoyl-CoA | cytosol | 1.2.1.27 | k141_44_80 | -
L-threonine deaminase | L-Threonine → 2-Oxobutanoate + Ammonium | cytosol | 4.3.1.19 | k141_27_2 or k141_27_3 or k141_57_15 or k141_65_19 | -
2-aceto-2-hydroxybutanoate synthase | 2-Oxobutanoate + H+ + Pyruvate → (S)-2-Aceto-2-hydroxybutanoate + CO2 | cytosol | 2.2.1.6 | k141_27_2 or k141_27_3 or k141_76_124 or (k141_27_2 and k141_27_3) or (k141_27_2 and k141_76_124) | -
Ketol-acid reductoisomerase (2-Acetolactate) | (S)-2-Aceto-2-hydroxybutanoate + H+ + NADPH ⇌ (R)-2,3-Dihydroxy-3-methylpentanoate + NADP+ | cytosol | 1.1.1.86 | k141_27_1 | -
Dihydroxy-acid dehydratase (2,3-dihydroxy-3-methylpentanoate) | (R)-2,3-Dihydroxy-3-methylpentanoate → (S)-3-Methyl-2-oxopentanoate + H2O | cytosol | 4.2.1.9 | k141_25_10 or k141_27_4 | -
Isoleucine biosynthesi step i | 2-Oxobutanoate + Hydroxy ethyl Thiamin diphosphate → (S)-2-Aceto-2-hydroxybutanoate + Thiamine diphosphate | cytosol | - | k141_27_3 or (k141_27_2 and k141_27_3) | -

Genes: k141_27_2, k141_27_3, k141_76_124, k141_57_15, k141_25_10, k141_27_4, k141_49_3, k141_18_35, k141_32_28, k141_44_77, k141_32_25, k141_32_26, k141_32_29, k141_27_1, k141_44_80, k141_65_19